One subsystem of SRR9206215.asm1 (Gibbons-Lab/2021_microbiome_course_data), a genome-scale metabolic model of an organism or community that the file does not name: 8 reactions and 2 genes.
The model file names no subsystems; reactions are grouped by the subsystem or pathway that their identifiers have in BiGG, VMH, KEGG or MetaCyc, so a group may be only a fragment of its pathway.

1. CHOLINE-SULFATASE-RXN, EC 3.1.6.6
   Choline sulfate + H2O -> Choline + H+ + Sulfate  (cytosol)
   Genes: k141_2_16

2. Carnitine 3 dehydrogenase
   L-Carnitine + NAD+ -> 3 dehydrocarnitine + H+ + NADH  (cytosol)

3. 3 oxoacid CoA transferase  Succinyl CoA dehydrocarnitine
   3 dehydrocarnitine + Succinyl-CoA -> 3 dehydrocarnitine coenzyme A + Succinate  (cytosol)

4. Glycine betaine CoA C acetyltransferase
   CoA + 3 dehydrocarnitine coenzyme A <-> Acetyl-CoA + Glycine betaine coenzyme A  (cytosol)

5. Glycine betaine CoA thioesterase
   Glycine betaine coenzyme A + H2O -> CoA + Glycine betaine + H+  (cytosol)

6. Glycine betaine demethylase
   Glycine betaine + H2O + O2 -> N,N-Dimethylglycine + Formaldehyde + Hydrogen peroxide  (cytosol)
   Genes: k141_51_228

7. Dimethylglycine dehydrogenase
   N,N-Dimethylglycine + H2O + NAD+ <-> Formaldehyde + H+ + NADH + Sarcosine  (cytosol)

8. Sarcosine oxidase  tetrahydrofolate dependent
   O2 + Sarcosine + 5,6,7,8-Tetrahydrofolate -> Glycine + Hydrogen peroxide + 5,10-Methylenetetrahydrofolate  (cytosol)

Subsystem: Alternate Carbon and Nitrogen source, Amines and Polyamines Metabolism